AGORA2 Bacteroides xylanisolvens XB1A: Biotin metabolism
Organism: Bacteroides xylanisolvens XB1A
17 reactions and 9 genes.

1. 8-amino-7-oxononanoate synthase (AOXSr), EC 2.3.1.47
   L-alanine + H+ + Pimeloyl-CoA <=> 8-Amino-7-oxononanoate + CO2 + CoA  (cytosol)
   MetaNetX MNXR733

2. adenosylmethionine-8-amino-7-oxononanoate transaminase (AMAOTr), EC 2.6.1.62
   8-Amino-7-oxononanoate + S-Adenosyl-L-methionine <=> S-Adenosyl-4-methylthio-2-oxobutanoate + 7,8-Diaminononanoate  (cytosol)
   Genes: 657309.4.3429.peg
   MetaNetX MNXR700

3. dethiobiotin synthase (DBTS), EC 6.3.3.3
   ATP + CO2 + 7,8-Diaminononanoate => ADP + Dethiobiotin + 3 H+ + phosphate  (cytosol)
   Genes: 657309.4.3433.peg
   MetaNetX MNXR1455

4. Biotin synthase (BTS4), EC 2.8.1.6
   S-Adenosyl-L-methionine + Dethiobiotin + Sulfur => Biotin + 5-Deoxyadenosine + H+ + L-methionine  (cytosol)
   Genes: 657309.4.3429.peg
   MetaNetX MNXR81823

5. 8-amino-7-oxononanoate synthase (pimeloyl-ACP) (AOXSr2), EC 2.3.1.47
   L-alanine + H+ + Pimeloyl-ACP <=> 8-Amino-7-oxononanoate + acyl carrier protein + CO2  (cytosol)
   Genes: 657309.4.peg.3430

6. biotin-[acetyl-CoA-carboxylase] ligase, irreversible (BACCLi), EC 6.2.1.11, 6.3.4.9, 6.3.4.10, 6.3.4.11, 6.3.4.15
   Biotinyl-5-AMP + Diphosphate => ATP + Biotin + H+  (cytosol)
   Genes: 657309.4.peg.4650
   MetaNetX MNXR934

7. biotin-carboxyl-carrier-protein:carbon-dioxide ligase (ADP-forming) (BTNCLi)
   Holocarboxylase (biotin covalent bound to Lys residue of apoC) + ATP + Bicarbonate => ADP + Carboxybiotin-carboxyl-carrier protein + H+ + phosphate  (cytosol)
   Genes: (657309.4.peg.177 and 657309.4.peg.178 and 657309.4.peg.4650) or (657309.4.peg.3439 and 657309.4.peg.3440 and 657309.4.peg.4650)

8. Malonyl-CoA methyltransferase BioC (MALCOAMT), EC 2.1.1.197
   S-Adenosyl-L-methionine + Malonyl-CoA => S-Adenosyl-L-homocysteine + Malonyl-CoA methyl ester  (cytosol)

9. Malonyl-CoA condensation catalyzed by FabH (MALCOACD)
   H+ + Malonyl-[acyl-carrier protein] + Malonyl-CoA methyl ester => 3-ketoglutaryl-ACP methyl ester + CO2 + CoA  (cytosol)

10. 3-ketoacyl-ACP-reductase (FabG) (3OAACPR1)
   3-ketoglutaryl-ACP methyl ester + H+ + NADPH => 3-hydroxyglutaryl-ACP methyl ester + NADP+  (cytosol)

11. 3-hydroxyacyl-ACP-dehydratase (FabZ) (3HACPR1)
   3-hydroxyglutaryl-ACP methyl ester => Enoylglutaryl-ACP methyl ester + H2O  (cytosol)

12. Enoyl-ACP-reductase (FabI) (EACPR1)
   Enoylglutaryl-ACP methyl ester + H+ + NADPH => Glutaryl-ACP methyl ester + NADP+  (cytosol)

13. Glutaryl-ACP condensation catalyzed by FabB or FabF (GACPCD)
   Glutaryl-ACP methyl ester + H+ + Malonyl-[acyl-carrier protein] => 3-ketopimeloyl-ACP methyl ester + acyl carrier protein + CO2  (cytosol)

14. 3-ketoacyl-ACP-reductase (FabG) (3OAACPR2)
   3-ketopimeloyl-ACP methyl ester + H+ + NADPH => 3-hydroxypimeloyl-ACP methyl ester + NADP+  (cytosol)

15. 3-hydroxyacyl-ACP-dehydratase (FabZ) (3HACPR2)
   3-hydroxypimeloyl-ACP methyl ester => Enoylpimeloyl-ACP methyl ester + H2O  (cytosol)

16. Enoyl-ACP-reductase (FabI) (EACPR2)
   Enoylpimeloyl-ACP methyl ester + H+ + NADPH => NADP+ + Pimeloyl-ACP methyl ester  (cytosol)

17. Cleavage of ester from pimeloyl-ACP methyl ester (BioH) (PMACPME), EC 3.1.1.85
   H2O + Pimeloyl-ACP methyl ester => H+ + methanol + Pimeloyl-ACP  (cytosol)
   Genes: 657309.4.3431_7.peg